Phospholipid scramblase 4 (gene PLSCR4, UniProt Q9NRQ2, HMDBP07296, locus 3q24); also called Ca(2+)-dependent phospholipid scramblase 4, Cell growth-inhibiting gene 43 protein, PL scramblase 4, TRA1 (part 6 of 12)

Organism: Homo sapiens

Associated metabolites:
PC(18:3(9Z,12Z,15Z)/18:1(9Z)-O(12,13)); PC(18:3(9Z,12Z,15Z)/18:2(10E,12Z)+=O(9)); PC(18:3(9Z,12Z,15Z)/18:2(9Z,11E)+=O(13)); PC(18:3(9Z,12Z,15Z)/18:3(10,12,15)-OH(9)); PC(18:3(9Z,12Z,15Z)/18:3(9,11,15)-OH(13)); PC(18:3(9Z,12Z,15Z)/19:0); PC(18:3(9Z,12Z,15Z)/19:1(9Z)); PC(18:3(9Z,12Z,15Z)/20:3(5Z,11Z,14Z)-O(8,9)); PC(18:3(9Z,12Z,15Z)/20:3(5Z,8Z,11Z)-O(14R,15S)); PC(18:3(9Z,12Z,15Z)/20:3(5Z,8Z,14Z)-O(11S,12R)); PC(18:3(9Z,12Z,15Z)/20:3(6,8,11)-OH(5)); PC(18:3(9Z,12Z,15Z)/20:3(8Z,11Z,14Z)-2OH(5,6)); PC(18:3(9Z,12Z,15Z)/20:3(8Z,11Z,14Z)-O(5,6)); PC(18:3(9Z,12Z,15Z)/20:4(5E,8Z,12Z,14Z)-OH(11R)); PC(18:3(9Z,12Z,15Z)/20:4(5Z,7E,11Z,14Z)-OH(9)); PC(18:3(9Z,12Z,15Z)/20:4(5Z,8Z,10E,14Z)-OH(12S)); PC(18:3(9Z,12Z,15Z)/20:4(5Z,8Z,11Z,13E)+=O(15)); PC(18:3(9Z,12Z,15Z)/20:4(5Z,8Z,11Z,13E)-OH(15S)); PC(18:3(9Z,12Z,15Z)/20:4(5Z,8Z,11Z,14Z)-OH(16R)); PC(18:3(9Z,12Z,15Z)/20:4(5Z,8Z,11Z,14Z)-OH(17)); PC(18:3(9Z,12Z,15Z)/20:4(5Z,8Z,11Z,14Z)-OH(18R)); PC(18:3(9Z,12Z,15Z)/20:4(5Z,8Z,11Z,14Z)-OH(19S)); PC(18:3(9Z,12Z,15Z)/20:4(5Z,8Z,11Z,14Z)-OH(20)); PC(18:3(9Z,12Z,15Z)/20:4(6E,8Z,11Z,13E)-2OH(5S,15S)); PC(18:3(9Z,12Z,15Z)/20:4(6E,8Z,11Z,14Z)+=O(5)); PC(18:3(9Z,12Z,15Z)/20:4(6E,8Z,11Z,14Z)-OH(5S)); PC(18:3(9Z,12Z,15Z)/20:4(6Z,8E,10E,14Z)-2OH(5S,12R)); PC(18:3(9Z,12Z,15Z)/20:4(7E,9E,11Z,13E)-3OH(5S,6R,15S)); PC(18:3(9Z,12Z,15Z)/20:4(8Z,11Z,14Z,17Z)-2OH(5S,6R)); PC(18:3(9Z,12Z,15Z)/20:5(5Z,8Z,10E,14Z,17Z)-OH(12)); PC(18:3(9Z,12Z,15Z)/20:5(5Z,8Z,11Z,14Z,16E)-OH(18)); PC(18:3(9Z,12Z,15Z)/20:5(5Z,8Z,11Z,14Z,16E)-OH(18R)); PC(18:3(9Z,12Z,15Z)/20:5(6E,8Z,11Z,14Z,17Z)-OH(5)); PC(18:3(9Z,12Z,15Z)/20:5(7Z,9Z,11E,13E,17Z)-3OH(5,6,15)); PC(18:3(9Z,12Z,15Z)/22:5(4Z,7Z,10Z,13Z,19Z)-O(16,17)); PC(18:3(9Z,12Z,15Z)/22:6(4Z,7Z,10Z,12E,16Z,19Z)-OH(14)); PC(18:3(9Z,12Z,15Z)/22:6(4Z,7Z,10Z,13E,15E,19Z)-OH(17)); PC(18:3(9Z,12Z,15Z)/22:6(4Z,7Z,11E,13Z,15E,19Z)-2OH(10S,17)); PC(18:3(9Z,12Z,15Z)/22:6(4Z,8Z,10Z,13Z,16Z,19Z)-OH(7)); PC(18:3(9Z,12Z,15Z)/22:6(5Z,7Z,10Z,13Z,16Z,19Z)-OH(4)); PC(18:3(9Z,12Z,15Z)/22:6(5Z,8E,10Z,13Z,15E,19Z)-2OH(7S, 17S)); PC(18:3(9Z,12Z,15Z)/5-iso PGF2VI); PC(18:3(9Z,12Z,15Z)/6 keto-PGF1alpha); PC(18:3(9Z,12Z,15Z)/LTE4); PC(18:3(9Z,12Z,15Z)/PGD1); PC(18:3(9Z,12Z,15Z)/PGD2); PC(18:3(9Z,12Z,15Z)/PGE1); PC(18:3(9Z,12Z,15Z)/PGE2); PC(18:3(9Z,12Z,15Z)/PGF1alpha); PC(18:3(9Z,12Z,15Z)/PGF2alpha); PC(18:3(9Z,12Z,15Z)/PGJ2); PC(18:3(9Z,12Z,15Z)/TXB2); PC(18:4(6Z,9Z,12Z,15Z)/18:1(12Z)-2OH(9,10)); PC(18:4(6Z,9Z,12Z,15Z)/18:1(12Z)-O(9S,10R)); PC(18:4(6Z,9Z,12Z,15Z)/18:1(9Z)-O(12,13)); PC(18:4(6Z,9Z,12Z,15Z)/18:2(10E,12Z)+=O(9)); PC(18:4(6Z,9Z,12Z,15Z)/18:2(9Z,11E)+=O(13)); PC(18:4(6Z,9Z,12Z,15Z)/18:3(10,12,15)-OH(9)); PC(18:4(6Z,9Z,12Z,15Z)/18:3(9,11,15)-OH(13)); PC(18:4(6Z,9Z,12Z,15Z)/20:3(5Z,11Z,14Z)-O(8,9)); PC(18:4(6Z,9Z,12Z,15Z)/20:3(5Z,8Z,11Z)-O(14R,15S)); PC(18:4(6Z,9Z,12Z,15Z)/20:3(5Z,8Z,14Z)-O(11S,12R)); PC(18:4(6Z,9Z,12Z,15Z)/20:3(6,8,11)-OH(5)); PC(18:4(6Z,9Z,12Z,15Z)/20:3(8Z,11Z,14Z)-2OH(5,6)); PC(18:4(6Z,9Z,12Z,15Z)/20:3(8Z,11Z,14Z)-O(5,6)); PC(18:4(6Z,9Z,12Z,15Z)/20:4(5E,8Z,12Z,14Z)-OH(11R)); PC(18:4(6Z,9Z,12Z,15Z)/20:4(5Z,7E,11Z,14Z)-OH(9)); PC(18:4(6Z,9Z,12Z,15Z)/20:4(5Z,8Z,10E,14Z)-OH(12S)); PC(18:4(6Z,9Z,12Z,15Z)/20:4(5Z,8Z,11Z,13E)+=O(15)); PC(18:4(6Z,9Z,12Z,15Z)/20:4(5Z,8Z,11Z,13E)-OH(15S)); PC(18:4(6Z,9Z,12Z,15Z)/20:4(5Z,8Z,11Z,14Z)-OH(16R)); PC(18:4(6Z,9Z,12Z,15Z)/20:4(5Z,8Z,11Z,14Z)-OH(17)); PC(18:4(6Z,9Z,12Z,15Z)/20:4(5Z,8Z,11Z,14Z)-OH(18R)); PC(18:4(6Z,9Z,12Z,15Z)/20:4(5Z,8Z,11Z,14Z)-OH(19S)); PC(18:4(6Z,9Z,12Z,15Z)/20:4(5Z,8Z,11Z,14Z)-OH(20)); PC(18:4(6Z,9Z,12Z,15Z)/20:4(6E,8Z,11Z,13E)-2OH(5S,15S)); PC(18:4(6Z,9Z,12Z,15Z)/20:4(6E,8Z,11Z,14Z)+=O(5)); PC(18:4(6Z,9Z,12Z,15Z)/20:4(6E,8Z,11Z,14Z)-OH(5S)); PC(18:4(6Z,9Z,12Z,15Z)/20:4(6Z,8E,10E,14Z)-2OH(5S,12R)); PC(18:4(6Z,9Z,12Z,15Z)/20:4(7E,9E,11Z,13E)-3OH(5S,6R,15S)); PC(18:4(6Z,9Z,12Z,15Z)/20:4(8Z,11Z,14Z,17Z)-2OH(5S,6R)); PC(18:4(6Z,9Z,12Z,15Z)/20:5(5Z,8Z,10E,14Z,17Z)-OH(12)); PC(18:4(6Z,9Z,12Z,15Z)/20:5(5Z,8Z,11Z,14Z,16E)-OH(18)); PC(18:4(6Z,9Z,12Z,15Z)/20:5(5Z,8Z,11Z,14Z,16E)-OH(18R)); PC(18:4(6Z,9Z,12Z,15Z)/20:5(6E,8Z,11Z,14Z,17Z)-OH(5)); PC(18:4(6Z,9Z,12Z,15Z)/20:5(7Z,9Z,11E,13E,17Z)-3OH(5,6,15)); PC(18:4(6Z,9Z,12Z,15Z)/22:5(4Z,7Z,10Z,13Z,19Z)-O(16,17)); PC(18:4(6Z,9Z,12Z,15Z)/22:6(4Z,7Z,10Z,12E,16Z,19Z)-OH(14)); PC(18:4(6Z,9Z,12Z,15Z)/22:6(4Z,7Z,10Z,13E,15E,19Z)-OH(17)); PC(18:4(6Z,9Z,12Z,15Z)/22:6(4Z,7Z,11E,13Z,15E,19Z)-2OH(10S,17)); PC(18:4(6Z,9Z,12Z,15Z)/22:6(4Z,8Z,10Z,13Z,16Z,19Z)-OH(7)); PC(18:4(6Z,9Z,12Z,15Z)/22:6(5Z,7Z,10Z,13Z,16Z,19Z)-OH(4)); PC(18:4(6Z,9Z,12Z,15Z)/22:6(5Z,8E,10Z,13Z,15E,19Z)-2OH(7S, 17S)); PC(18:4(6Z,9Z,12Z,15Z)/5-iso PGF2VI); PC(18:4(6Z,9Z,12Z,15Z)/6 keto-PGF1alpha); PC(18:4(6Z,9Z,12Z,15Z)/LTE4); PC(18:4(6Z,9Z,12Z,15Z)/PGD1); PC(18:4(6Z,9Z,12Z,15Z)/PGD2); PC(18:4(6Z,9Z,12Z,15Z)/PGE1); PC(18:4(6Z,9Z,12Z,15Z)/PGE2); PC(18:4(6Z,9Z,12Z,15Z)/PGF1alpha); PC(18:4(6Z,9Z,12Z,15Z)/PGF2alpha); PC(18:4(6Z,9Z,12Z,15Z)/PGJ2); PC(18:4(6Z,9Z,12Z,15Z)/TXB2); PC(20:0/18:1(12Z)-2OH(9,10)); PC(20:0/18:1(12Z)-O(9S,10R)); PC(20:0/18:1(9Z)-O(12,13)); PC(20:0/18:2(10E,12Z)+=O(9)); PC(20:0/18:2(9Z,11E)+=O(13)); PC(20:0/18:3(10,12,15)-OH(9)); PC(20:0/18:3(9,11,15)-OH(13)); PC(20:0/20:3(5Z,11Z,14Z)-O(8,9)); PC(20:0/20:3(5Z,8Z,11Z)-O(14R,15S)); PC(20:0/20:3(5Z,8Z,14Z)-O(11S,12R)); PC(20:0/20:3(6,8,11)-OH(5)); PC(20:0/20:3(8Z,11Z,14Z)-2OH(5,6)); PC(20:0/20:3(8Z,11Z,14Z)-O(5,6)); PC(20:0/20:4(5E,8Z,12Z,14Z)-OH(11R)); PC(20:0/20:4(5Z,7E,11Z,14Z)-OH(9)); PC(20:0/20:4(5Z,8Z,10E,14Z)-OH(12S)); PC(20:0/20:4(5Z,8Z,11Z,13E)+=O(15)); PC(20:0/20:4(5Z,8Z,11Z,13E)-OH(15S)); PC(20:0/20:4(5Z,8Z,11Z,14Z)-OH(16R)); PC(20:0/20:4(5Z,8Z,11Z,14Z)-OH(17)); PC(20:0/20:4(5Z,8Z,11Z,14Z)-OH(18R)); PC(20:0/20:4(5Z,8Z,11Z,14Z)-OH(19S)); PC(20:0/20:4(5Z,8Z,11Z,14Z)-OH(20)); PC(20:0/20:4(6E,8Z,11Z,13E)-2OH(5S,15S)); PC(20:0/20:4(6E,8Z,11Z,14Z)+=O(5)); PC(20:0/20:4(6E,8Z,11Z,14Z)-OH(5S)); PC(20:0/20:4(6Z,8E,10E,14Z)-2OH(5S,12R)); PC(20:0/20:4(7E,9E,11Z,13E)-3OH(5S,6R,15S)); PC(20:0/20:4(8Z,11Z,14Z,17Z)-2OH(5S,6R)); PC(20:0/20:5(5Z,8Z,10E,14Z,17Z)-OH(12)); PC(20:0/20:5(5Z,8Z,11Z,14Z,16E)-OH(18)); PC(20:0/20:5(5Z,8Z,11Z,14Z,16E)-OH(18R)); PC(20:0/20:5(6E,8Z,11Z,14Z,17Z)-OH(5)); PC(20:0/20:5(7Z,9Z,11E,13E,17Z)-3OH(5,6,15)); PC(20:0/22:5(4Z,7Z,10Z,13Z,19Z)-O(16,17)); PC(20:0/22:6(4Z,7Z,10Z,12E,16Z,19Z)-OH(14)); PC(20:0/22:6(4Z,7Z,10Z,13E,15E,19Z)-OH(17)); PC(20:0/22:6(4Z,7Z,11E,13Z,15E,19Z)-2OH(10S,17)); PC(20:0/22:6(4Z,8Z,10Z,13Z,16Z,19Z)-OH(7)); PC(20:0/22:6(5Z,7Z,10Z,13Z,16Z,19Z)-OH(4)); PC(20:0/22:6(5Z,8E,10Z,13Z,15E,19Z)-2OH(7S, 17S)); PC(20:0/5-iso PGF2VI); PC(20:0/6 keto-PGF1alpha); PC(20:0/LTE4); PC(20:0/PGD1); PC(20:0/PGD2); PC(20:0/PGE1); PC(20:0/PGE2); PC(20:0/PGF1alpha); PC(20:0/PGF2alpha); PC(20:0/PGJ2); PC(20:0/TXB2); PC(20:1(11Z)/18:1(12Z)-2OH(9,10)); PC(20:1(11Z)/18:1(12Z)-O(9S,10R)); PC(20:1(11Z)/18:1(9Z)-O(12,13)); PC(20:1(11Z)/18:2(10E,12Z)+=O(9)); PC(20:1(11Z)/18:2(9Z,11E)+=O(13)); PC(20:1(11Z)/18:3(10,12,15)-OH(9)); PC(20:1(11Z)/18:3(9,11,15)-OH(13)); PC(20:1(11Z)/20:3(5Z,11Z,14Z)-O(8,9)); PC(20:1(11Z)/20:3(5Z,8Z,11Z)-O(14R,15S)); PC(20:1(11Z)/20:3(5Z,8Z,14Z)-O(11S,12R)); PC(20:1(11Z)/20:3(6,8,11)-OH(5)); PC(20:1(11Z)/20:3(8Z,11Z,14Z)-2OH(5,6)); PC(20:1(11Z)/20:3(8Z,11Z,14Z)-O(5,6)); PC(20:1(11Z)/20:4(5E,8Z,12Z,14Z)-OH(11R)); PC(20:1(11Z)/20:4(5Z,7E,11Z,14Z)-OH(9)); PC(20:1(11Z)/20:4(5Z,8Z,10E,14Z)-OH(12S)); PC(20:1(11Z)/20:4(5Z,8Z,11Z,13E)+=O(15)); PC(20:1(11Z)/20:4(5Z,8Z,11Z,13E)-OH(15S)); PC(20:1(11Z)/20:4(5Z,8Z,11Z,14Z)-OH(16R)); PC(20:1(11Z)/20:4(5Z,8Z,11Z,14Z)-OH(17)); PC(20:1(11Z)/20:4(5Z,8Z,11Z,14Z)-OH(18R)); PC(20:1(11Z)/20:4(5Z,8Z,11Z,14Z)-OH(19S)); PC(20:1(11Z)/20:4(5Z,8Z,11Z,14Z)-OH(20)); PC(20:1(11Z)/20:4(6E,8Z,11Z,13E)-2OH(5S,15S)); PC(20:1(11Z)/20:4(6E,8Z,11Z,14Z)+=O(5)); PC(20:1(11Z)/20:4(6E,8Z,11Z,14Z)-OH(5S)); PC(20:1(11Z)/20:4(6Z,8E,10E,14Z)-2OH(5S,12R)); PC(20:1(11Z)/20:4(7E,9E,11Z,13E)-3OH(5S,6R,15S)); PC(20:1(11Z)/20:4(8Z,11Z,14Z,17Z)-2OH(5S,6R)); PC(20:1(11Z)/20:5(5Z,8Z,10E,14Z,17Z)-OH(12)); PC(20:1(11Z)/20:5(5Z,8Z,11Z,14Z,16E)-OH(18)); PC(20:1(11Z)/20:5(5Z,8Z,11Z,14Z,16E)-OH(18R)); PC(20:1(11Z)/20:5(6E,8Z,11Z,14Z,17Z)-OH(5)); PC(20:1(11Z)/20:5(7Z,9Z,11E,13E,17Z)-3OH(5,6,15)); PC(20:1(11Z)/22:5(4Z,7Z,10Z,13Z,19Z)-O(16,17)); PC(20:1(11Z)/22:6(4Z,7Z,10Z,12E,16Z,19Z)-OH(14)); PC(20:1(11Z)/22:6(4Z,7Z,10Z,13E,15E,19Z)-OH(17)); PC(20:1(11Z)/22:6(4Z,7Z,11E,13Z,15E,19Z)-2OH(10S,17)); PC(20:1(11Z)/22:6(4Z,8Z,10Z,13Z,16Z,19Z)-OH(7)); PC(20:1(11Z)/22:6(5Z,7Z,10Z,13Z,16Z,19Z)-OH(4)); PC(20:1(11Z)/22:6(5Z,8E,10Z,13Z,15E,19Z)-2OH(7S, 17S)); PC(20:1(11Z)/5-iso PGF2VI); PC(20:1(11Z)/6 keto-PGF1alpha); PC(20:1(11Z)/LTE4); PC(20:1(11Z)/PGD1); PC(20:1(11Z)/PGD2); PC(20:1(11Z)/PGE1); PC(20:1(11Z)/PGE2); PC(20:1(11Z)/PGF1alpha); PC(20:1(11Z)/PGF2alpha); PC(20:1(11Z)/PGJ2); PC(20:1(11Z)/TXB2); PC(20:2(11Z,14Z)/18:1(12Z)-2OH(9,10)); PC(20:2(11Z,14Z)/18:1(12Z)-O(9S,10R)); PC(20:2(11Z,14Z)/18:1(9Z)-O(12,13)); PC(20:2(11Z,14Z)/18:2(10E,12Z)+=O(9)); PC(20:2(11Z,14Z)/18:2(9Z,11E)+=O(13)); PC(20:2(11Z,14Z)/18:3(10,12,15)-OH(9)); PC(20:2(11Z,14Z)/18:3(9,11,15)-OH(13)); PC(20:2(11Z,14Z)/20:3(5Z,11Z,14Z)-O(8,9)); PC(20:2(11Z,14Z)/20:3(5Z,8Z,11Z)-O(14R,15S)); PC(20:2(11Z,14Z)/20:3(5Z,8Z,14Z)-O(11S,12R)); PC(20:2(11Z,14Z)/20:3(6,8,11)-OH(5)); PC(20:2(11Z,14Z)/20:3(8Z,11Z,14Z)-2OH(5,6)); PC(20:2(11Z,14Z)/20:3(8Z,11Z,14Z)-O(5,6)); PC(20:2(11Z,14Z)/20:4(5E,8Z,12Z,14Z)-OH(11R)); PC(20:2(11Z,14Z)/20:4(5Z,7E,11Z,14Z)-OH(9)); PC(20:2(11Z,14Z)/20:4(5Z,8Z,10E,14Z)-OH(12S)); PC(20:2(11Z,14Z)/20:4(5Z,8Z,11Z,13E)+=O(15)); PC(20:2(11Z,14Z)/20:4(5Z,8Z,11Z,13E)-OH(15S)); PC(20:2(11Z,14Z)/20:4(5Z,8Z,11Z,14Z)-OH(16R)); PC(20:2(11Z,14Z)/20:4(5Z,8Z,11Z,14Z)-OH(17)); PC(20:2(11Z,14Z)/20:4(5Z,8Z,11Z,14Z)-OH(18R)); PC(20:2(11Z,14Z)/20:4(5Z,8Z,11Z,14Z)-OH(19S)); PC(20:2(11Z,14Z)/20:4(5Z,8Z,11Z,14Z)-OH(20)); PC(20:2(11Z,14Z)/20:4(6E,8Z,11Z,13E)-2OH(5S,15S)); PC(20:2(11Z,14Z)/20:4(6E,8Z,11Z,14Z)+=O(5)); PC(20:2(11Z,14Z)/20:4(6E,8Z,11Z,14Z)-OH(5S)); PC(20:2(11Z,14Z)/20:4(6Z,8E,10E,14Z)-2OH(5S,12R)); PC(20:2(11Z,14Z)/20:4(7E,9E,11Z,13E)-3OH(5S,6R,15S)); PC(20:2(11Z,14Z)/20:4(8Z,11Z,14Z,17Z)-2OH(5S,6R)); PC(20:2(11Z,14Z)/20:5(5Z,8Z,10E,14Z,17Z)-OH(12)); PC(20:2(11Z,14Z)/20:5(5Z,8Z,11Z,14Z,16E)-OH(18)); PC(20:2(11Z,14Z)/20:5(5Z,8Z,11Z,14Z,16E)-OH(18R)); PC(20:2(11Z,14Z)/20:5(6E,8Z,11Z,14Z,17Z)-OH(5)); PC(20:2(11Z,14Z)/20:5(7Z,9Z,11E,13E,17Z)-3OH(5,6,15)); PC(20:2(11Z,14Z)/22:5(4Z,7Z,10Z,13Z,19Z)-O(16,17)); PC(20:2(11Z,14Z)/22:6(4Z,7Z,10Z,12E,16Z,19Z)-OH(14)); PC(20:2(11Z,14Z)/22:6(4Z,7Z,10Z,13E,15E,19Z)-OH(17)); PC(20:2(11Z,14Z)/22:6(4Z,7Z,11E,13Z,15E,19Z)-2OH(10S,17)); PC(20:2(11Z,14Z)/22:6(4Z,8Z,10Z,13Z,16Z,19Z)-OH(7)); PC(20:2(11Z,14Z)/22:6(5Z,7Z,10Z,13Z,16Z,19Z)-OH(4)); PC(20:2(11Z,14Z)/22:6(5Z,8E,10Z,13Z,15E,19Z)-2OH(7S, 17S)); PC(20:2(11Z,14Z)/5-iso PGF2VI); PC(20:2(11Z,14Z)/6 keto-PGF1alpha); PC(20:2(11Z,14Z)/LTE4); PC(20:2(11Z,14Z)/PGD1); PC(20:2(11Z,14Z)/PGD2); PC(20:2(11Z,14Z)/PGE1); PC(20:2(11Z,14Z)/PGE2); PC(20:2(11Z,14Z)/PGF1alpha); PC(20:2(11Z,14Z)/PGF2alpha); PC(20:2(11Z,14Z)/PGJ2); PC(20:2(11Z,14Z)/TXB2); PC(20:3(5Z,11Z,14Z)-O(8,9)/14:0); PC(20:3(5Z,11Z,14Z)-O(8,9)/14:1(9Z)); PC(20:3(5Z,11Z,14Z)-O(8,9)/15:0); PC(20:3(5Z,11Z,14Z)-O(8,9)/16:0); PC(20:3(5Z,11Z,14Z)-O(8,9)/16:1(9Z)); PC(20:3(5Z,11Z,14Z)-O(8,9)/17:0); PC(20:3(5Z,11Z,14Z)-O(8,9)/18:0); PC(20:3(5Z,11Z,14Z)-O(8,9)/18:1(11Z)); PC(20:3(5Z,11Z,14Z)-O(8,9)/18:1(9Z)); PC(20:3(5Z,11Z,14Z)-O(8,9)/18:2(9Z,12Z)); PC(20:3(5Z,11Z,14Z)-O(8,9)/18:3(6Z,9Z,12Z)); PC(20:3(5Z,11Z,14Z)-O(8,9)/18:3(9Z,12Z,15Z)); PC(20:3(5Z,11Z,14Z)-O(8,9)/18:4(6Z,9Z,12Z,15Z)); PC(20:3(5Z,11Z,14Z)-O(8,9)/20:0); PC(20:3(5Z,11Z,14Z)-O(8,9)/20:1(11Z)); PC(20:3(5Z,11Z,14Z)-O(8,9)/20:2(11Z,14Z)); PC(20:3(5Z,11Z,14Z)-O(8,9)/20:3(8Z,11Z,14Z)); PC(20:3(5Z,11Z,14Z)-O(8,9)/20:4(5Z,8Z,11Z,14Z)); PC(20:3(5Z,11Z,14Z)-O(8,9)/20:4(8Z,11Z,14Z,17Z)); PC(20:3(5Z,11Z,14Z)-O(8,9)/20:5(5Z,8Z,11Z,14Z,17Z)); PC(20:3(5Z,11Z,14Z)-O(8,9)/22:0); PC(20:3(5Z,11Z,14Z)-O(8,9)/22:1(13Z)); PC(20:3(5Z,11Z,14Z)-O(8,9)/22:2(13Z,16Z)); PC(20:3(5Z,11Z,14Z)-O(8,9)/22:3(10Z,13Z,16Z)); PC(20:3(5Z,11Z,14Z)-O(8,9)/22:4(7Z,10Z,13Z,16Z)); PC(20:3(5Z,11Z,14Z)-O(8,9)/22:5(4Z,7Z,10Z,13Z,16Z)); PC(20:3(5Z,11Z,14Z)-O(8,9)/22:5(7Z,10Z,13Z,16Z,19Z)); PC(20:3(5Z,11Z,14Z)-O(8,9)/22:6(4Z,7Z,10Z,13Z,16Z,19Z)); PC(20:3(5Z,11Z,14Z)-O(8,9)/24:0); PC(20:3(5Z,11Z,14Z)-O(8,9)/24:1(15Z)); PC(20:3(5Z,11Z,14Z)-O(8,9)/2:0); PC(20:3(5Z,11Z,14Z)-O(8,9)/DiMe(11,3)); PC(20:3(5Z,11Z,14Z)-O(8,9)/DiMe(11,5)); PC(20:3(5Z,11Z,14Z)-O(8,9)/DiMe(13,5)); PC(20:3(5Z,11Z,14Z)-O(8,9)/DiMe(9,3)); PC(20:3(5Z,11Z,14Z)-O(8,9)/DiMe(9,5)); PC(20:3(5Z,11Z,14Z)-O(8,9)/P-16:0); PC(20:3(5Z,11Z,14Z)-O(8,9)/P-18:0); PC(20:3(5Z,11Z,14Z)-O(8,9)/P-18:1(11Z)); PC(20:3(5Z,11Z,14Z)-O(8,9)/P-18:1(9Z)); PC(20:3(5Z,8Z,11Z)-O(14R,15S)/14:0); PC(20:3(5Z,8Z,11Z)-O(14R,15S)/14:1(9Z)); PC(20:3(5Z,8Z,11Z)-O(14R,15S)/15:0); PC(20:3(5Z,8Z,11Z)-O(14R,15S)/16:0); PC(20:3(5Z,8Z,11Z)-O(14R,15S)/16:1(9Z)); PC(20:3(5Z,8Z,11Z)-O(14R,15S)/17:0); PC(20:3(5Z,8Z,11Z)-O(14R,15S)/18:0); PC(20:3(5Z,8Z,11Z)-O(14R,15S)/18:1(11Z)); PC(20:3(5Z,8Z,11Z)-O(14R,15S)/18:1(9Z)); PC(20:3(5Z,8Z,11Z)-O(14R,15S)/18:2(9Z,12Z)); PC(20:3(5Z,8Z,11Z)-O(14R,15S)/18:3(6Z,9Z,12Z)); PC(20:3(5Z,8Z,11Z)-O(14R,15S)/18:3(9Z,12Z,15Z)); PC(20:3(5Z,8Z,11Z)-O(14R,15S)/18:4(6Z,9Z,12Z,15Z)); PC(20:3(5Z,8Z,11Z)-O(14R,15S)/20:0); PC(20:3(5Z,8Z,11Z)-O(14R,15S)/20:1(11Z)); PC(20:3(5Z,8Z,11Z)-O(14R,15S)/20:2(11Z,14Z)); PC(20:3(5Z,8Z,11Z)-O(14R,15S)/20:3(5Z,8Z,11Z)); PC(20:3(5Z,8Z,11Z)-O(14R,15S)/20:3(8Z,11Z,14Z)); PC(20:3(5Z,8Z,11Z)-O(14R,15S)/20:4(5Z,8Z,11Z,14Z)); PC(20:3(5Z,8Z,11Z)-O(14R,15S)/20:4(8Z,11Z,14Z,17Z)); PC(20:3(5Z,8Z,11Z)-O(14R,15S)/20:5(5Z,8Z,11Z,14Z,17Z)); PC(20:3(5Z,8Z,11Z)-O(14R,15S)/22:0); PC(20:3(5Z,8Z,11Z)-O(14R,15S)/22:1(13Z)); PC(20:3(5Z,8Z,11Z)-O(14R,15S)/22:2(13Z,16Z)); PC(20:3(5Z,8Z,11Z)-O(14R,15S)/22:3(10Z,13Z,16Z)); PC(20:3(5Z,8Z,11Z)-O(14R,15S)/22:4(7Z,10Z,13Z,16Z)); PC(20:3(5Z,8Z,11Z)-O(14R,15S)/22:5(4Z,7Z,10Z,13Z,16Z)); PC(20:3(5Z,8Z,11Z)-O(14R,15S)/22:5(7Z,10Z,13Z,16Z,19Z)); PC(20:3(5Z,8Z,11Z)-O(14R,15S)/22:6(4Z,7Z,10Z,13Z,16Z,19Z)); PC(20:3(5Z,8Z,11Z)-O(14R,15S)/24:0); PC(20:3(5Z,8Z,11Z)-O(14R,15S)/24:1(15Z)); PC(20:3(5Z,8Z,11Z)-O(14R,15S)/2:0); PC(20:3(5Z,8Z,11Z)-O(14R,15S)/DiMe(11,3)); PC(20:3(5Z,8Z,11Z)-O(14R,15S)/DiMe(11,5)); PC(20:3(5Z,8Z,11Z)-O(14R,15S)/DiMe(13,5)); PC(20:3(5Z,8Z,11Z)-O(14R,15S)/DiMe(9,3)); PC(20:3(5Z,8Z,11Z)-O(14R,15S)/DiMe(9,5)); PC(20:3(5Z,8Z,11Z)-O(14R,15S)/P-16:0); PC(20:3(5Z,8Z,11Z)-O(14R,15S)/P-18:0); PC(20:3(5Z,8Z,11Z)-O(14R,15S)/P-18:1(11Z)); PC(20:3(5Z,8Z,11Z)-O(14R,15S)/P-18:1(9Z)); PC(20:3(5Z,8Z,11Z)/18:1(12Z)-2OH(9,10)); PC(20:3(5Z,8Z,11Z)/18:1(12Z)-O(9S,10R)); PC(20:3(5Z,8Z,11Z)/18:1(9Z)-O(12,13)); PC(20:3(5Z,8Z,11Z)/18:2(10E,12Z)+=O(9)); PC(20:3(5Z,8Z,11Z)/18:2(9Z,11E)+=O(13)); PC(20:3(5Z,8Z,11Z)/18:3(10,12,15)-OH(9)); PC(20:3(5Z,8Z,11Z)/18:3(9,11,15)-OH(13)); PC(20:3(5Z,8Z,11Z)/20:3(5Z,11Z,14Z)-O(8,9)); PC(20:3(5Z,8Z,11Z)/20:3(5Z,8Z,11Z)-O(14R,15S)); PC(20:3(5Z,8Z,11Z)/20:3(5Z,8Z,14Z)-O(11S,12R)); PC(20:3(5Z,8Z,11Z)/20:3(6,8,11)-OH(5)); PC(20:3(5Z,8Z,11Z)/20:3(8Z,11Z,14Z)-2OH(5,6)); PC(20:3(5Z,8Z,11Z)/20:3(8Z,11Z,14Z)-O(5,6)); PC(20:3(5Z,8Z,11Z)/20:4(5E,8Z,12Z,14Z)-OH(11R)); PC(20:3(5Z,8Z,11Z)/20:4(5Z,7E,11Z,14Z)-OH(9)); PC(20:3(5Z,8Z,11Z)/20:4(5Z,8Z,10E,14Z)-OH(12S)); PC(20:3(5Z,8Z,11Z)/20:4(5Z,8Z,11Z,13E)+=O(15)); PC(20:3(5Z,8Z,11Z)/20:4(5Z,8Z,11Z,13E)-OH(15S)); PC(20:3(5Z,8Z,11Z)/20:4(5Z,8Z,11Z,14Z)-OH(16R)); PC(20:3(5Z,8Z,11Z)/20:4(5Z,8Z,11Z,14Z)-OH(17)); PC(20:3(5Z,8Z,11Z)/20:4(5Z,8Z,11Z,14Z)-OH(18R)); PC(20:3(5Z,8Z,11Z)/20:4(5Z,8Z,11Z,14Z)-OH(19S)); PC(20:3(5Z,8Z,11Z)/20:4(5Z,8Z,11Z,14Z)-OH(20)); PC(20:3(5Z,8Z,11Z)/20:4(6E,8Z,11Z,13E)-2OH(5S,15S)); PC(20:3(5Z,8Z,11Z)/20:4(6E,8Z,11Z,14Z)+=O(5)); PC(20:3(5Z,8Z,11Z)/20:4(6E,8Z,11Z,14Z)-OH(5S)); PC(20:3(5Z,8Z,11Z)/20:4(6Z,8E,10E,14Z)-2OH(5S,12R)); PC(20:3(5Z,8Z,11Z)/20:4(7E,9E,11Z,13E)-3OH(5S,6R,15S)); PC(20:3(5Z,8Z,11Z)/20:4(8Z,11Z,14Z,17Z)-2OH(5S,6R)); PC(20:3(5Z,8Z,11Z)/20:5(5Z,8Z,10E,14Z,17Z)-OH(12)); PC(20:3(5Z,8Z,11Z)/20:5(5Z,8Z,11Z,14Z,16E)-OH(18)); PC(20:3(5Z,8Z,11Z)/20:5(5Z,8Z,11Z,14Z,16E)-OH(18R)); PC(20:3(5Z,8Z,11Z)/20:5(6E,8Z,11Z,14Z,17Z)-OH(5)); PC(20:3(5Z,8Z,11Z)/20:5(7Z,9Z,11E,13E,17Z)-3OH(5,6,15)); PC(20:3(5Z,8Z,11Z)/22:5(4Z,7Z,10Z,13Z,19Z)-O(16,17)); PC(20:3(5Z,8Z,11Z)/22:6(4Z,7Z,10Z,12E,16Z,19Z)-OH(14)); PC(20:3(5Z,8Z,11Z)/22:6(4Z,7Z,10Z,13E,15E,19Z)-OH(17)); PC(20:3(5Z,8Z,11Z)/22:6(4Z,7Z,11E,13Z,15E,19Z)-2OH(10S,17)); PC(20:3(5Z,8Z,11Z)/22:6(4Z,8Z,10Z,13Z,16Z,19Z)-OH(7)); PC(20:3(5Z,8Z,11Z)/22:6(5Z,7Z,10Z,13Z,16Z,19Z)-OH(4)); PC(20:3(5Z,8Z,11Z)/22:6(5Z,8E,10Z,13Z,15E,19Z)-2OH(7S, 17S)); PC(20:3(5Z,8Z,11Z)/5-iso PGF2VI); PC(20:3(5Z,8Z,11Z)/6 keto-PGF1alpha); PC(20:3(5Z,8Z,11Z)/LTE4); PC(20:3(5Z,8Z,11Z)/PGD1); PC(20:3(5Z,8Z,11Z)/PGD2); PC(20:3(5Z,8Z,11Z)/PGE1); PC(20:3(5Z,8Z,11Z)/PGE2); PC(20:3(5Z,8Z,11Z)/PGF1alpha); PC(20:3(5Z,8Z,11Z)/PGF2alpha); PC(20:3(5Z,8Z,11Z)/PGJ2); PC(20:3(5Z,8Z,11Z)/TXB2); PC(20:3(5Z,8Z,14Z)-O(11S,12R)/14:0); PC(20:3(5Z,8Z,14Z)-O(11S,12R)/14:1(9Z)); PC(20:3(5Z,8Z,14Z)-O(11S,12R)/15:0); PC(20:3(5Z,8Z,14Z)-O(11S,12R)/16:0); PC(20:3(5Z,8Z,14Z)-O(11S,12R)/16:1(9Z)); PC(20:3(5Z,8Z,14Z)-O(11S,12R)/17:0); PC(20:3(5Z,8Z,14Z)-O(11S,12R)/18:0); PC(20:3(5Z,8Z,14Z)-O(11S,12R)/18:1(11Z)); PC(20:3(5Z,8Z,14Z)-O(11S,12R)/18:1(9Z)); PC(20:3(5Z,8Z,14Z)-O(11S,12R)/18:2(9Z,12Z)); PC(20:3(5Z,8Z,14Z)-O(11S,12R)/18:3(6Z,9Z,12Z)); PC(20:3(5Z,8Z,14Z)-O(11S,12R)/18:3(9Z,12Z,15Z)); PC(20:3(5Z,8Z,14Z)-O(11S,12R)/18:4(6Z,9Z,12Z,15Z)); PC(20:3(5Z,8Z,14Z)-O(11S,12R)/20:0); PC(20:3(5Z,8Z,14Z)-O(11S,12R)/20:1(11Z)); PC(20:3(5Z,8Z,14Z)-O(11S,12R)/20:2(11Z,14Z)); PC(20:3(5Z,8Z,14Z)-O(11S,12R)/20:3(5Z,8Z,11Z)); PC(20:3(5Z,8Z,14Z)-O(11S,12R)/20:3(8Z,11Z,14Z)); PC(20:3(5Z,8Z,14Z)-O(11S,12R)/20:4(5Z,8Z,11Z,14Z)); PC(20:3(5Z,8Z,14Z)-O(11S,12R)/20:4(8Z,11Z,14Z,17Z)); PC(20:3(5Z,8Z,14Z)-O(11S,12R)/20:5(5Z,8Z,11Z,14Z,17Z)); PC(20:3(5Z,8Z,14Z)-O(11S,12R)/22:0); PC(20:3(5Z,8Z,14Z)-O(11S,12R)/22:1(13Z)); PC(20:3(5Z,8Z,14Z)-O(11S,12R)/22:2(13Z,16Z)); PC(20:3(5Z,8Z,14Z)-O(11S,12R)/22:3(10Z,13Z,16Z)); PC(20:3(5Z,8Z,14Z)-O(11S,12R)/22:4(7Z,10Z,13Z,16Z)); PC(20:3(5Z,8Z,14Z)-O(11S,12R)/22:5(4Z,7Z,10Z,13Z,16Z)); PC(20:3(5Z,8Z,14Z)-O(11S,12R)/22:5(7Z,10Z,13Z,16Z,19Z)); PC(20:3(5Z,8Z,14Z)-O(11S,12R)/22:6(4Z,7Z,10Z,13Z,16Z,19Z)); PC(20:3(5Z,8Z,14Z)-O(11S,12R)/24:0); PC(20:3(5Z,8Z,14Z)-O(11S,12R)/24:1(15Z)); PC(20:3(5Z,8Z,14Z)-O(11S,12R)/2:0); PC(20:3(5Z,8Z,14Z)-O(11S,12R)/DiMe(11,3)); PC(20:3(5Z,8Z,14Z)-O(11S,12R)/DiMe(11,5)); PC(20:3(5Z,8Z,14Z)-O(11S,12R)/DiMe(13,5)); PC(20:3(5Z,8Z,14Z)-O(11S,12R)/DiMe(9,3)); PC(20:3(5Z,8Z,14Z)-O(11S,12R)/DiMe(9,5)); PC(20:3(5Z,8Z,14Z)-O(11S,12R)/P-16:0); PC(20:3(5Z,8Z,14Z)-O(11S,12R)/P-18:0); PC(20:3(5Z,8Z,14Z)-O(11S,12R)/P-18:1(11Z)); PC(20:3(5Z,8Z,14Z)-O(11S,12R)/P-18:1(9Z)); PC(20:3(6,8,11)-OH(5)/14:0); PC(20:3(6,8,11)-OH(5)/14:1(9Z)); PC(20:3(6,8,11)-OH(5)/15:0); PC(20:3(6,8,11)-OH(5)/16:0); PC(20:3(6,8,11)-OH(5)/16:1(9Z)); PC(20:3(6,8,11)-OH(5)/17:0); PC(20:3(6,8,11)-OH(5)/18:0); PC(20:3(6,8,11)-OH(5)/18:1(11Z)); PC(20:3(6,8,11)-OH(5)/18:1(9Z)); PC(20:3(6,8,11)-OH(5)/18:2(9Z,12Z)); PC(20:3(6,8,11)-OH(5)/18:3(6Z,9Z,12Z)); PC(20:3(6,8,11)-OH(5)/18:3(9Z,12Z,15Z)); PC(20:3(6,8,11)-OH(5)/18:4(6Z,9Z,12Z,15Z)); PC(20:3(6,8,11)-OH(5)/20:0); PC(20:3(6,8,11)-OH(5)/20:1(11Z)); PC(20:3(6,8,11)-OH(5)/20:2(11Z,14Z)); PC(20:3(6,8,11)-OH(5)/20:3(5Z,8Z,11Z)); PC(20:3(6,8,11)-OH(5)/20:3(8Z,11Z,14Z)); PC(20:3(6,8,11)-OH(5)/20:4(5Z,8Z,11Z,14Z)); PC(20:3(6,8,11)-OH(5)/20:4(8Z,11Z,14Z,17Z)); PC(20:3(6,8,11)-OH(5)/20:5(5Z,8Z,11Z,14Z,17Z)); PC(20:3(6,8,11)-OH(5)/22:0); PC(20:3(6,8,11)-OH(5)/22:1(13Z)); PC(20:3(6,8,11)-OH(5)/22:2(13Z,16Z)); PC(20:3(6,8,11)-OH(5)/22:3(10Z,13Z,16Z)); PC(20:3(6,8,11)-OH(5)/22:4(7Z,10Z,13Z,16Z)); PC(20:3(6,8,11)-OH(5)/22:5(4Z,7Z,10Z,13Z,16Z)); PC(20:3(6,8,11)-OH(5)/22:5(7Z,10Z,13Z,16Z,19Z)); PC(20:3(6,8,11)-OH(5)/22:6(4Z,7Z,10Z,13Z,16Z,19Z)); PC(20:3(6,8,11)-OH(5)/24:0); PC(20:3(6,8,11)-OH(5)/24:1(15Z)); PC(20:3(6,8,11)-OH(5)/2:0); PC(20:3(6,8,11)-OH(5)/DiMe(11,3)); PC(20:3(6,8,11)-OH(5)/DiMe(11,5)); PC(20:3(6,8,11)-OH(5)/DiMe(13,5)); PC(20:3(6,8,11)-OH(5)/DiMe(9,3)); PC(20:3(6,8,11)-OH(5)/DiMe(9,5)); PC(20:3(6,8,11)-OH(5)/P-16:0); PC(20:3(6,8,11)-OH(5)/P-18:0); PC(20:3(6,8,11)-OH(5)/P-18:1(11Z)); PC(20:3(6,8,11)-OH(5)/P-18:1(9Z)); PC(20:3(8Z,11Z,14Z)-2OH(5,6)/14:0); PC(20:3(8Z,11Z,14Z)-2OH(5,6)/14:1(9Z)); PC(20:3(8Z,11Z,14Z)-2OH(5,6)/15:0); PC(20:3(8Z,11Z,14Z)-2OH(5,6)/16:0); PC(20:3(8Z,11Z,14Z)-2OH(5,6)/16:1(9Z)); PC(20:3(8Z,11Z,14Z)-2OH(5,6)/17:0); PC(20:3(8Z,11Z,14Z)-2OH(5,6)/18:0); PC(20:3(8Z,11Z,14Z)-2OH(5,6)/18:1(11Z)); PC(20:3(8Z,11Z,14Z)-2OH(5,6)/18:1(9Z)); PC(20:3(8Z,11Z,14Z)-2OH(5,6)/18:2(9Z,12Z)); PC(20:3(8Z,11Z,14Z)-2OH(5,6)/18:3(6Z,9Z,12Z)); PC(20:3(8Z,11Z,14Z)-2OH(5,6)/18:3(9Z,12Z,15Z)); PC(20:3(8Z,11Z,14Z)-2OH(5,6)/18:4(6Z,9Z,12Z,15Z)); PC(20:3(8Z,11Z,14Z)-2OH(5,6)/20:0); PC(20:3(8Z,11Z,14Z)-2OH(5,6)/20:1(11Z)); PC(20:3(8Z,11Z,14Z)-2OH(5,6)/20:2(11Z,14Z)); PC(20:3(8Z,11Z,14Z)-2OH(5,6)/20:3(5Z,8Z,11Z)); PC(20:3(8Z,11Z,14Z)-2OH(5,6)/20:3(8Z,11Z,14Z)); PC(20:3(8Z,11Z,14Z)-2OH(5,6)/20:4(5Z,8Z,11Z,14Z)); PC(20:3(8Z,11Z,14Z)-2OH(5,6)/20:4(8Z,11Z,14Z,17Z)); PC(20:3(8Z,11Z,14Z)-2OH(5,6)/20:5(5Z,8Z,11Z,14Z,17Z)); PC(20:3(8Z,11Z,14Z)-2OH(5,6)/22:0); PC(20:3(8Z,11Z,14Z)-2OH(5,6)/22:1(13Z)); PC(20:3(8Z,11Z,14Z)-2OH(5,6)/22:2(13Z,16Z)); PC(20:3(8Z,11Z,14Z)-2OH(5,6)/22:3(10Z,13Z,16Z)); PC(20:3(8Z,11Z,14Z)-2OH(5,6)/22:4(7Z,10Z,13Z,16Z)); PC(20:3(8Z,11Z,14Z)-2OH(5,6)/22:5(4Z,7Z,10Z,13Z,16Z)); PC(20:3(8Z,11Z,14Z)-2OH(5,6)/22:5(7Z,10Z,13Z,16Z,19Z)); PC(20:3(8Z,11Z,14Z)-2OH(5,6)/22:6(4Z,7Z,10Z,13Z,16Z,19Z)); PC(20:3(8Z,11Z,14Z)-2OH(5,6)/24:0); PC(20:3(8Z,11Z,14Z)-2OH(5,6)/24:1(15Z)); PC(20:3(8Z,11Z,14Z)-2OH(5,6)/2:0); PC(20:3(8Z,11Z,14Z)-2OH(5,6)/DiMe(11,3)); PC(20:3(8Z,11Z,14Z)-2OH(5,6)/DiMe(11,5)); PC(20:3(8Z,11Z,14Z)-2OH(5,6)/DiMe(13,5)); PC(20:3(8Z,11Z,14Z)-2OH(5,6)/DiMe(9,3)); PC(20:3(8Z,11Z,14Z)-2OH(5,6)/DiMe(9,5)); PC(20:3(8Z,11Z,14Z)-2OH(5,6)/P-16:0); PC(20:3(8Z,11Z,14Z)-2OH(5,6)/P-18:0); PC(20:3(8Z,11Z,14Z)-2OH(5,6)/P-18:1(11Z)); PC(20:3(8Z,11Z,14Z)-2OH(5,6)/P-18:1(9Z)); PC(20:3(8Z,11Z,14Z)-O(5,6)/14:0); PC(20:3(8Z,11Z,14Z)-O(5,6)/14:1(9Z)); PC(20:3(8Z,11Z,14Z)-O(5,6)/15:0); PC(20:3(8Z,11Z,14Z)-O(5,6)/16:0); PC(20:3(8Z,11Z,14Z)-O(5,6)/16:1(9Z)); PC(20:3(8Z,11Z,14Z)-O(5,6)/17:0); PC(20:3(8Z,11Z,14Z)-O(5,6)/18:0); PC(20:3(8Z,11Z,14Z)-O(5,6)/18:1(11Z)); PC(20:3(8Z,11Z,14Z)-O(5,6)/18:1(9Z)); PC(20:3(8Z,11Z,14Z)-O(5,6)/18:2(9Z,12Z)); PC(20:3(8Z,11Z,14Z)-O(5,6)/18:3(6Z,9Z,12Z)); PC(20:3(8Z,11Z,14Z)-O(5,6)/18:3(9Z,12Z,15Z)); PC(20:3(8Z,11Z,14Z)-O(5,6)/18:4(6Z,9Z,12Z,15Z)); PC(20:3(8Z,11Z,14Z)-O(5,6)/20:0); PC(20:3(8Z,11Z,14Z)-O(5,6)/20:1(11Z)); PC(20:3(8Z,11Z,14Z)-O(5,6)/20:2(11Z,14Z)); PC(20:3(8Z,11Z,14Z)-O(5,6)/20:3(5Z,8Z,11Z)); PC(20:3(8Z,11Z,14Z)-O(5,6)/20:3(8Z,11Z,14Z)); PC(20:3(8Z,11Z,14Z)-O(5,6)/20:4(5Z,8Z,11Z,14Z)); PC(20:3(8Z,11Z,14Z)-O(5,6)/20:4(8Z,11Z,14Z,17Z)); PC(20:3(8Z,11Z,14Z)-O(5,6)/20:5(5Z,8Z,11Z,14Z,17Z)); PC(20:3(8Z,11Z,14Z)-O(5,6)/22:0); PC(20:3(8Z,11Z,14Z)-O(5,6)/22:1(13Z)); PC(20:3(8Z,11Z,14Z)-O(5,6)/22:2(13Z,16Z)); PC(20:3(8Z,11Z,14Z)-O(5,6)/22:3(10Z,13Z,16Z)); PC(20:3(8Z,11Z,14Z)-O(5,6)/22:4(7Z,10Z,13Z,16Z)); PC(20:3(8Z,11Z,14Z)-O(5,6)/22:5(4Z,7Z,10Z,13Z,16Z)); PC(20:3(8Z,11Z,14Z)-O(5,6)/22:5(7Z,10Z,13Z,16Z,19Z)); PC(20:3(8Z,11Z,14Z)-O(5,6)/22:6(4Z,7Z,10Z,13Z,16Z,19Z)); PC(20:3(8Z,11Z,14Z)-O(5,6)/24:0); PC(20:3(8Z,11Z,14Z)-O(5,6)/24:1(15Z)); PC(20:3(8Z,11Z,14Z)-O(5,6)/2:0); PC(20:3(8Z,11Z,14Z)-O(5,6)/DiMe(11,3)); PC(20:3(8Z,11Z,14Z)-O(5,6)/DiMe(11,5)); PC(20:3(8Z,11Z,14Z)-O(5,6)/DiMe(13,5)); PC(20:3(8Z,11Z,14Z)-O(5,6)/DiMe(9,3)); PC(20:3(8Z,11Z,14Z)-O(5,6)/DiMe(9,5)); PC(20:3(8Z,11Z,14Z)-O(5,6)/P-16:0); PC(20:3(8Z,11Z,14Z)-O(5,6)/P-18:0); PC(20:3(8Z,11Z,14Z)-O(5,6)/P-18:1(11Z)); PC(20:3(8Z,11Z,14Z)-O(5,6)/P-18:1(9Z)); PC(20:3(8Z,11Z,14Z)/18:1(12Z)-2OH(9,10)); PC(20:3(8Z,11Z,14Z)/18:1(12Z)-O(9S,10R)); PC(20:3(8Z,11Z,14Z)/18:1(9Z)-O(12,13))